Transport in an organism or community that the file does not name (part 2 of 2)
Subsystem of SRR9274942.asm1 (Gibbons-Lab/2021_microbiome_course_data), a genome-scale metabolic model of an organism or community that the file does not name. It holds 169 reactions and 118 genes.
The model file names no subsystems; reactions are grouped by the subsystem or pathway that their identifiers have in BiGG, VMH, KEGG or MetaCyc, so a group may be only a fragment of its pathway.

reaction | equation | compartment | EC | gene rule | PMID
MANBabc: Mannobiose transport via ABC transporter | ATP [cytosol] + H2O [cytosol] + Mannobiose (beta-1,4) [extracellular space] => ADP [cytosol] + H+ [cytosol] + Mannobiose (beta-1,4) [cytosol] + Phosphate [cytosol] | several | - | k141_27_225 | -
MANTRabc: Mannotriose transport via ABC transporter | ATP [cytosol] + H2O [cytosol] + Mannotriose (beta-1,4) [extracellular space] => ADP [cytosol] + H+ [cytosol] + Mannotriose (beta-1,4) [cytosol] + Phosphate [cytosol] | several | - | k141_27_225 | -
MANpts: D-mannose transport via PEP:Pyr PTS | D-Mannose [extracellular space] + Phosphoenolpyruvate [cytosol] => D-Mannose 6-phosphate [cytosol] + Pyruvate [cytosol] | several | - | k141_19_134 or (k141_19_134 and k141_37_586) | -
MELIBabc: Melibiose transport via ABC system (import) | ATP [cytosol] + H2O [cytosol] + Melibiose [extracellular space] => ADP [cytosol] + H+ [cytosol] + Melibiose [cytosol] + Phosphate [cytosol] | several | - | k141_21_15 and k141_21_16 | -
METDabc: D-methionine transport via ABC system | ATP [cytosol] + H2O [cytosol] + D-Methionine [extracellular space] => ADP [cytosol] + H+ [cytosol] + D-Methionine [cytosol] + Phosphate [cytosol] | several | - | (k141_27_92 and k141_27_93 and k141_27_94) or (k141_37_457 and k141_37_484 and k141_37_485) | -
METSOX1abc: L-Methionine S-oxide transport via ABC system | ATP [cytosol] + H2O [cytosol] + L-Methionine Sulfoxide [extracellular space] => ADP [cytosol] + H+ [cytosol] + L-Methionine Sulfoxide [cytosol] + Phosphate [cytosol] | several | - | k141_27_92 and k141_27_94 | -
METSOX2abc: L-Methionine R-oxide transport via ABC system | ATP [cytosol] + H2O [cytosol] + L-methionine-R-sulfoxide [extracellular space] => ADP [cytosol] + H+ [cytosol] + L-methionine-R-sulfoxide [cytosol] + Phosphate [cytosol] | several | - | k141_27_92 and k141_27_94 | -
METSRabc: L methionine R oxide transport via ABC system | ATP [cytosol] + H2O [cytosol] + L methionine R oxide [extracellular space] => ADP [cytosol] + H+ [cytosol] + L methionine R oxide [cytosol] + Phosphate [cytosol] | several | - | (k141_27_92 and k141_27_93 and k141_27_94) or (k141_37_457 and k141_37_484 and k141_37_485) | -
METSabc: L methionine S oxide transport via ABC system | ATP [cytosol] + H2O [cytosol] + L Methionine S oxide [extracellular space] => ADP [cytosol] + H+ [cytosol] + L Methionine S oxide [cytosol] + Phosphate [cytosol] | several | - | (k141_27_92 and k141_27_93 and k141_27_94) or (k141_37_457 and k141_37_484 and k141_37_485) | -
METabc: L-methionine transport via ABC system | ATP [cytosol] + H2O [cytosol] + L-Methionine [extracellular space] => ADP [cytosol] + H+ [cytosol] + L-Methionine [cytosol] + Phosphate [cytosol] | several | - | k141_27_94 or k141_37_109 or k141_37_380 or k141_37_381 or k141_37_484 or (k141_27_92 and k141_27_94) or (k141_27_92 and k141_27_93 and k141_27_94) or (k141_37_457 and k141_37_484 and k141_37_485) | -
MNL1P_Et: D-Mannitol 1-phosphate transport (transport mechanism unknown - evidence from biolog data) | D-Mannitol 1-phosphate [extracellular space] <=> D-Mannitol 1-phosphate [cytosol] | several | - | - | -
MNLpts: Mannitol transport via PEP:Pyr PTS | D-Mannitol [extracellular space] + Phosphoenolpyruvate [cytosol] => D-Mannitol 1-phosphate [cytosol] + Pyruvate [cytosol] | several | - | k141_19_134 | -
MSO3abc: Methanesulfonate transport via ABC system | ATP [cytosol] + H2O [cytosol] + Methanesulfonate [extracellular space] => ADP [cytosol] + H+ [cytosol] + Methanesulfonate [cytosol] + Phosphate [cytosol] | several | - | k141_37_547 | -
NAt3_2: Sodium proton antiporter (H:NA is 2) | 2 H+ [extracellular space] + Sodium [cytosol] => 2 H+ [cytosol] + Sodium [extracellular space] | several | - | k141_31_130 | -
PHEt2r: L phenylalanine reversible transport via proton symport | H+ [extracellular space] + L-Phenylalanine [extracellular space] => H+ [cytosol] + L-Phenylalanine [cytosol] | several | - | k141_31_103 or (k141_19_2 and k141_31_96) | -
PIabc: Phosphate transport via ABC system | ATP [cytosol] + H2O [cytosol] + Phosphate [extracellular space] => ADP [cytosol] + H+ [cytosol] + 2 Phosphate [cytosol] | several | 3.6.3.27 | k141_19_18 or k141_19_19 or k141_19_20 or (k141_19_18 and k141_19_19) or (k141_19_18 and k141_19_20) or (k141_19_18 and k141_19_19 and k141_19_20) or (k141_19_18 and k141_19_19 and k141_19_21) or (k141_19_18 and k141_19_19 and k141_19_20 and k141_19_21) | -
PPAP_Et: Propanoyl phosphate transport (transport mechanism unknown - evidence from biolog data) | Propanoyl phosphate [extracellular space] <=> Propanoyl phosphate [cytosol] | several | - | - | -
PPIabc: Diphosphate transport in via ABC system | ATP [cytosol] + H2O [cytosol] + Diphosphate [extracellular space] => ADP [cytosol] + H+ [cytosol] + Phosphate [cytosol] + Diphosphate [cytosol] | several | - | k141_19_18 | -
PROHISGLUtr: Tripeptide Opp3 transport | ATP [cytosol] + H2O [cytosol] + Proline-histidine-glutamine tripeptide [extracellular space] => ADP [cytosol] + H+ [cytosol] + Phosphate [cytosol] + Proline-histidine-glutamine tripeptide [cytosol] | several | - | k141_27_222 and k141_27_224 and k141_37_473 | -
PROabc: L-proline transport via ABC system | ATP [cytosol] + H2O [cytosol] + L-Proline [extracellular space] => ADP [cytosol] + H+ [cytosol] + Phosphate [cytosol] + L-Proline [cytosol] | several | - | k141_27_36 or k141_27_94 or k141_37_109 or k141_37_380 or k141_37_381 or k141_37_484 or (k141_27_93 and k141_27_94) | -
PTRCabc: Putrescine transport via ABC system | ATP [cytosol] + H2O [cytosol] + Putrescine [extracellular space] => ADP [cytosol] + H+ [cytosol] + Phosphate [cytosol] + Putrescine [cytosol] | several | 3.6.3.31 | k141_19_110 or k141_30_3 or k141_37_351 or k141_37_492 or (k141_36_2 and k141_37_535) | -
AGMPTRCtpp: Agmatine/putrescine antiporter (periplasm) | Agmatine [periplasm] + Putrescine [cytosol] <=> Agmatine [cytosol] + Putrescine [periplasm] | several | - | k141_31_96 | -
RIBFLVt2: Riboflavin transport in via proton symport | H+ [extracellular space] + Riboflavin C17H20N4O6 [extracellular space] => H+ [cytosol] + Riboflavin C17H20N4O6 [cytosol] | several | - | k141_27_58 and k141_37_351 | -
RMN_Et: L-Rhamnose transport (transport mechanism unknown - evidence from biolog data) | L-Rhamnose [extracellular space] <=> L-Rhamnose [cytosol] | several | - | - | -
RMNabc: L-rhamnose transport (ATP-dependent) | ATP [cytosol] + H2O [cytosol] + L-Rhamnose [extracellular space] => ADP [cytosol] + H+ [cytosol] + Phosphate [cytosol] + L-Rhamnose [cytosol] | several | - | k141_27_222 and k141_27_223 and k141_27_255 and k141_27_258 | -
SERGLUGLNtr: Tripeptide transport | ATP [cytosol] + H2O [cytosol] + Serine-glutamine-glycine tripeptide [extracellular space] => ADP [cytosol] + H+ [cytosol] + Phosphate [cytosol] + Serine-glutamine-glycine tripeptide [cytosol] | several | - | k141_27_222 and k141_27_224 and k141_37_473 | -
SERabcpp: L-serine transport via ABC system (periplasm) | ATP [cytosol] + H2O [cytosol] + L-Serine [periplasm] => ADP [cytosol] + H+ [cytosol] + Phosphate [cytosol] + L-Serine [cytosol] | several | - | k141_31_78 and k141_31_79 and k141_31_80 and k141_31_81 and k141_37_515 | -
SERt2r: L serine reversible transport via proton symport | H+ [extracellular space] + L-Serine [extracellular space] => H+ [cytosol] + L-Serine [cytosol] | several | - | k141_31_103 or k141_31_96 | -
SKMt2 | H+ [extracellular space] + Shikimate [extracellular space] => H+ [cytosol] + Shikimate [cytosol] | several | - | k141_31_92 | -
SMIA1abc: Siderophore Mediated Iron Acquisition: Staphyloferrin A transport via ABC | ATP [cytosol] + H2O [cytosol] + Iron bound extracellular staphyloferrin B [extracellular space] => ADP [cytosol] + Fe2+ [cytosol] + H+ [cytosol] + Phosphate [cytosol] + Staphyloferrin B [cytosol] | several | - | k141_27_205 | -
STFRNBt | Staphyloferrin B [cytosol] => Staphyloferrin B [extracellular space] | several | - | - | -
SMIA2abc: Siderophore Mediated Iron Acquisition: Staphyloferrin B transport via ABC | ATP [cytosol] + H2O [cytosol] + Iron bound extracellular staphyloferrin A [extracellular space] => ADP [cytosol] + Fe2+ [cytosol] + H+ [cytosol] + Phosphate [cytosol] + Staphyloferrin A [cytosol] | several | - | k141_27_205 | -
SMIA1Eabc: Siderophore Mediated Iron Acquisition: Staphyloferrin A export | ATP [cytosol] + H2O [cytosol] + Staphyloferrin A [cytosol] => ADP [cytosol] + H+ [cytosol] + Phosphate [cytosol] + Staphyloferrin A [extracellular space] | several | - | k141_27_205 | -
SPMDabc: Spermidine transport via ABC system | ATP [cytosol] + H2O [cytosol] + Spermidine [extracellular space] => ADP [cytosol] + H+ [cytosol] + Phosphate [cytosol] + Spermidine [cytosol] | several | 3.6.3.31 | k141_30_3 or k141_37_351 or k141_37_492 or (k141_36_2 and k141_37_535) | -
SUCRabcpp_syn: Sucrose ABC transporter (periplasm) | ATP [cytosol] + H2O [cytosol] + Sucrose [periplasm] => ADP [cytosol] + H+ [cytosol] + Phosphate [cytosol] + Sucrose [cytosol] | several | - | k141_19_146 and k141_21_15 and k141_30_29 | -
SUCpts: Sucrose transport via PEP:Pyr PTS | Phosphoenolpyruvate [cytosol] + Sucrose [extracellular space] => Pyruvate [cytosol] + Sucrose 6-phosphate [cytosol] | several | - | k141_19_134 or k141_37_586 or (k141_19_134 and k141_37_586) | -
SULabc: Sulfate transport via ABC system | ATP [cytosol] + H2O [cytosol] + Sulfate [extracellular space] => ADP [cytosol] + H+ [cytosol] + Phosphate [cytosol] + Sulfate [cytosol] | several | 3.6.3.25 | k141_19_110 or k141_27_227 or k141_27_287 | -
St: Sulfur diffusion | Sulfur [extracellular space] <=> Sulfur [cytosol] | several | - | none (spontaneous) | -
TARTRt7: Tartrate/succinate antiporter | Succinate [cytosol] + L-tartrate [extracellular space] <=> Succinate [extracellular space] + L-tartrate [cytosol] | several | - | - | -
TAURabc: Taurine transport via ABC system | ATP [cytosol] + H2O [cytosol] + Taurine [extracellular space] => ADP [cytosol] + H+ [cytosol] + Phosphate [cytosol] + Taurine [cytosol] | several | 3.6.3.36 | k141_37_23 or k141_37_314 or k141_37_547 | -
THMabc: Thiamine transport via ABC system | ATP [cytosol] + H2O [cytosol] + Thiamin [extracellular space] => ADP [cytosol] + H+ [cytosol] + Phosphate [cytosol] + Thiamin [cytosol] | several | - | k141_27_45 and k141_27_76 | -
THRt2r: L threonine reversible transport via proton symport | H+ [extracellular space] + L-Threonine [extracellular space] => H+ [cytosol] + L-Threonine [cytosol] | several | - | k141_31_103 | -
TREabc: Trehalose  transport via ABC system | ATP [cytosol] + H2O [cytosol] + Trehalose [extracellular space] => ADP [cytosol] + H+ [cytosol] + Phosphate [cytosol] + Trehalose [cytosol] | several | - | k141_21_16 or (k141_30_29 and k141_30_50) | -
TREpts: Trehalose transport via PEP:Pyr PTS | Phosphoenolpyruvate [cytosol] + Trehalose [extracellular space] => Pyruvate [cytosol] + Alpha,alpha'-Trehalose 6-phosphate [cytosol] | several | 2.7.1.69 | k141_19_134 | -
TRPt2r: L tryptophan reversible transport via proton symport | H+ [extracellular space] + L-Tryptophan [extracellular space] => H+ [cytosol] + L-Tryptophan [cytosol] | several | - | k141_31_103 or k141_31_96 | -
TSULabc: Thiosulfate transport via ABC system | ATP [cytosol] + H2O [cytosol] + Thiosulfate [extracellular space] => ADP [cytosol] + H+ [cytosol] + Phosphate [cytosol] + Thiosulfate [cytosol] | several | 3.6.3.25 | k141_27_227 | -
TTONtex: Trithionate transport | Trithionate [extracellular space] => Trithionate [periplasm] | several | - | - | -
TYRt2r: L tyrosine reversible transport via proton symport | H+ [extracellular space] + L-Tyrosine [extracellular space] => H+ [cytosol] + L-Tyrosine [cytosol] | several | - | k141_31_103 or k141_31_96 | -
URATEt_1: Urate permease | H+ [extracellular space] + Urate [extracellular space] => H+ [cytosol] + Urate [cytosol] | several | - | k141_37_192 | -
URAt2: Uracil transport in via proton symport | H+ [extracellular space] + Uracil [extracellular space] => H+ [cytosol] + Uracil [cytosol] | several | - | k141_37_318 | -
VALabc: L-valine transport via ABC system | ATP [cytosol] + H2O [cytosol] + L-Valine [extracellular space] => ADP [cytosol] + H+ [cytosol] + Phosphate [cytosol] + L-Valine [cytosol] | several | - | k141_37_109 or k141_37_380 or k141_37_381 or k141_37_484 or (k141_37_511 and k141_37_512 and k141_37_513 and k141_37_514 and k141_37_515) | -
VALt2r: L valine reversible transport via proton symport | H+ [extracellular space] + L-Valine [extracellular space] => H+ [cytosol] + L-Valine [cytosol] | several | - | k141_37_467 or (k141_37_299 and k141_37_300) | -
XANt2: Xanthine transport in via proton symport | H+ [extracellular space] + Xanthine [extracellular space] => H+ [cytosol] + Xanthine [cytosol] | several | - | k141_37_192 | -
XYL3abc: Xylotriose ABC transport | ATP [cytosol] + H2O [cytosol] + Xylotriose [extracellular space] => ADP [cytosol] + H+ [cytosol] + Phosphate [cytosol] + Xylotriose [cytosol] | several | - | k141_37_187 | -
XYLANabc: Oligo-xylan ABC transport | ATP [cytosol] + H2O [cytosol] + Xylan (4 backbone units, 1 glcur side chain) [extracellular space] => ADP [cytosol] + H+ [cytosol] + Phosphate [cytosol] + Xylan (4 backbone units, 1 glcur side chain) [cytosol] | several | - | k141_37_187 or (k141_27_222 and k141_27_223 and k141_27_255) | -
XYLBabc: Xylobiose ABC transport | ATP [cytosol] + H2O [cytosol] + Xylobiose [extracellular space] => ADP [cytosol] + H+ [cytosol] + Phosphate [cytosol] + Xylobiose [cytosol] | several | - | k141_37_187 | -
XYLabc: D-xylose transport via ABC system | ATP [cytosol] + H2O [cytosol] + D-Xylose [extracellular space] => ADP [cytosol] + H+ [cytosol] + Phosphate [cytosol] + D-Xylose [cytosol] | several | - | k141_37_187 or (k141_31_78 and k141_37_368) or (k141_27_222 and k141_27_223 and k141_27_255) | -
XYLt2: D-xylose transport in via proton symport | H+ [extracellular space] + D-Xylose [extracellular space] => H+ [cytosol] + D-Xylose [cytosol] | several | - | k141_21_41 or k141_30_3 | -
r0963: Facilitated diffusion | Folate [extracellular space] => Folate [cytosol] | several | - | k141_27_58 and k141_37_351 | -
ACTNabc: Acetoin transport via ABC system | R Acetoin [extracellular space] + ATP [cytosol] + H2O [cytosol] => R Acetoin [cytosol] + ADP [cytosol] + H+ [cytosol] + Phosphate [cytosol] | several | - | k141_37_348 or (k141_18_11 and k141_37_447 and k141_37_449) | -
ACTNabc1: Acetoin efflux  via ABC system | R Acetoin [cytosol] + ATP [cytosol] + H2O [cytosol] => R Acetoin [extracellular space] + ADP [cytosol] + H+ [cytosol] + Phosphate [cytosol] | several | - | k141_18_11 and k141_37_447 and k141_37_449 | -
CD2t4: Cadminum transport out via antiport | Cadmium [cytosol] + H+ [extracellular space] + Potassium [extracellular space] => Cadmium [extracellular space] + H+ [cytosol] + Potassium [cytosol] | several | - | k141_27_279 | -
Kt1: Potassium transport via uniport (facilitated diffusion) | Potassium [extracellular space] <=> Potassium [cytosol] | several | - | k141_27_14 | -
NH4t4: Ammonium transport out via K+ antiport | Potassium [cytosol] + Ammonium [extracellular space] => Potassium [extracellular space] + Ammonium [cytosol] | several | - | k141_31_131 | -
Kabc: Potassium ABC transporter | ATP [cytosol] + H2O [cytosol] + Potassium [extracellular space] => ADP [cytosol] + H+ [cytosol] + Potassium [cytosol] + Phosphate [cytosol] | several | 3.6.3.10, 3.6.3.12 | k141_31_64 | -
ZN2t4: Zinc transport out via antiport | H+ [extracellular space] + Potassium [extracellular space] + Zinc [cytosol] => H+ [cytosol] + Potassium [cytosol] + Zinc [extracellular space] | several | - | k141_27_279 | -
ZNabc: Zinc transport via ABC system | ATP [cytosol] + H2O [cytosol] + Zinc [extracellular space] => ADP [cytosol] + H+ [cytosol] + Phosphate [cytosol] + Zinc [cytosol] | several | 3.6.3.5 | k141_27_287 or k141_31_64 or k141_37_127 or k141_37_267 or k141_37_268 or (k141_37_265 and k141_37_267) or (k141_37_474 and k141_37_476 and k141_37_477) | -
CHLabc: Choline transport via ABC system | ATP [cytosol] + Choline [extracellular space] + H2O [cytosol] => ADP [cytosol] + Choline [cytosol] + H+ [cytosol] + Phosphate [cytosol] | several | - | k141_18_11 or k141_27_205 or k141_27_36 | -
CHLabc_rev: T00114b | ATP [cytosol] + Choline [cytosol] + H2O [cytosol] => ADP [cytosol] + Choline [extracellular space] + H+ [cytosol] + Phosphate [cytosol] | several | - | k141_27_36 | -
COBALTt5: Cobalt (Co+2) transport via diffusion (extracellular to cytoplasm) | Co2+ [cytosol] <=> Co2+ [extracellular space] | several | - | k141_37_8 | -
COabc: Cobalt transport via ABC system | ATP [cytosol] + Co2+ [extracellular space] + H2O [cytosol] => ADP [cytosol] + Co2+ [cytosol] + H+ [cytosol] + Phosphate [cytosol] | several | - | k141_27_58 or k141_37_142 or k141_37_351 or (k141_37_474 and k141_37_476 and k141_37_477) | -
Cuabc: Copper transport via ABC system | ATP [cytosol] + Copper [extracellular space] + H2O [cytosol] => ADP [cytosol] + Copper [cytosol] + H+ [cytosol] + Phosphate [cytosol] | several | 3.6.3.4 | k141_15_17 | -
Cut1: Copper export via ATPase | ATP [cytosol] + Copper [cytosol] + H2O [cytosol] => ADP [cytosol] + Copper [extracellular space] + H+ [cytosol] + Phosphate [cytosol] | several | 3.6.3.4 | k141_15_17 | -
MG2abc: Magnesium transport via ABC system | ATP [cytosol] + H2O [cytosol] + Magnesium [extracellular space] => ADP [cytosol] + H+ [cytosol] + Magnesium [cytosol] + Phosphate [cytosol] | several | 3.6.3.2 | k141_37_8 | -
MGt5: Magnesium transport in/out via permease (no H+) | Magnesium [cytosol] <=> Magnesium [extracellular space] | several | - | k141_37_8 | -
MNabc: Manganese transport via ABC system | ATP [cytosol] + H2O [cytosol] + Manganese [extracellular space] => ADP [cytosol] + H+ [cytosol] + Manganese [cytosol] + Phosphate [cytosol] | several | 3.6.3.35 | k141_27_287 or k141_37_36 or (k141_37_265 and k141_37_267) or (k141_37_267 and k141_37_268) | -
MNabc_rev: T0034b | ATP [cytosol] + H2O [cytosol] + Manganese [cytosol] => ADP [cytosol] + H+ [cytosol] + Manganese [extracellular space] + Phosphate [cytosol] | several | 3.6.3.35 | k141_37_268 | -
MNt2: Manganese transport in via proton symport | H+ [extracellular space] + Manganese [extracellular space] => H+ [cytosol] + Manganese [cytosol] | several | - | k141_11_7 | -
Mn2t | 2 H+ [extracellular space] + Manganese [cytosol] => 2 H+ [cytosol] + Manganese [extracellular space] | several | - | k141_11_7 | -
MOBDabc: Molybdate transport via ABC system | ATP [cytosol] + H2O [cytosol] + Molybdate [extracellular space] => ADP [cytosol] + H+ [cytosol] + Molybdate [cytosol] + Phosphate [cytosol] | several | 3.6.3.29 | k141_19_63 and k141_37_535 | -
MOBDabc_rev: T06232b | ATP [cytosol] + H2O [cytosol] + Molybdate [cytosol] => ADP [cytosol] + H+ [cytosol] + Molybdate [extracellular space] + Phosphate [cytosol] | several | 3.6.3.29 | k141_19_63 and k141_37_535 | -
NIabc: Nickel transport via ABC system | ATP [cytosol] + H2O [cytosol] + Nickel [extracellular space] => ADP [cytosol] + H+ [cytosol] + Nickel [cytosol] + Phosphate [cytosol] | several | 3.6.3.24 | k141_27_257 or k141_27_93 or (k141_27_223 and k141_27_257 and k141_37_473) or (k141_37_474 and k141_37_476 and k141_37_477) | -
NIt5: Nickel transport in/out via permease(noH+) | Nickel [cytosol] <=> Nickel [extracellular space] | several | - | - | -
RIBabc: D-ribose transport via ABC system | ATP [cytosol] + H2O [cytosol] + D-Ribose [extracellular space] => ADP [cytosol] + H+ [cytosol] + Phosphate [cytosol] + D-Ribose [cytosol] | several | 3.6.3.17 | (k141_30_29 and k141_30_50) or (k141_30_36 and k141_30_4) or (k141_37_366 and k141_37_368) or (k141_37_367 and k141_37_368) or (k141_19_147 and k141_30_29 and k141_30_4) or (k141_37_366 and k141_37_368 and k141_37_369) or (k141_37_367 and k141_37_368 and k141_37_369) | -
RIBabc1: D ribose transport out via ABC system | ATP [cytosol] + H2O [cytosol] + D-Ribose [cytosol] => ADP [cytosol] + H+ [cytosol] + Phosphate [cytosol] + D-Ribose [extracellular space] | several | - | k141_37_366 and k141_37_368 and k141_37_369 | -